Bacterial secretion system - Providencia stuartii BE2467
KEGG pathway psta03070
Organism: Providencia stuartii BE2467 (Prokaryotes > Bacteria > Enterobacteria > Providencia)
Derived from the reference map by orthology, which does not show that the pathway is active here.
Only part of this genome's gene assignments is listed here.
Class: Environmental Information Processing > Membrane transport

[Genes]
* BGK56_07055: preprotein translocase subunit SecA [K03070; EC 7.4.2.8]
* BGK56_08645: signal recognition particle protein [K03106; EC 3.6.5.4]
* BGK56_16130: signal recognition particle-docking protein FtsY [K03110]
* BGK56_21365: P-type DNA transfer ATPase VirB11 [K03196; EC 7.4.2.8]
* BGK56_21330: conjugal transfer protein [K03199; EC 7.4.2.8]
* BGK56_21370: conjugal transfer protein TraG [K03205; EC 7.4.2.8]
